2-Oxocarboxylic acid metabolism - Arthrobacter sp. PGP41
KEGG pathway arth01210
Organism: Arthrobacter sp. PGP41 (Prokaryotes > Bacteria > Actinomycetota > Arthrobacter)
Genes are placed on KEGG's reference pathway by orthology. The organism may not use every step.
Class: Pathway map

2-Oxocarboxylic acids, also called 2-oxo acids and alpha-keto acids, are the most elementary set of metabolites that includes pyruvate (2-oxopropanoate), 2-oxobutanoate, oxaloacetate (2-oxosuccinate) and 2-oxoglutarate. This diagram illustrates the architecture of chain extension and modification reaction modules for 2-oxocarboxylic acids. The chain extension module RM001 is a tricarboxylic pathway where acetyl-CoA derived carbon is used to extend the chain length by one. The chain modification modules RM002 (including RM032) and RM033, together with a reductive amination step (RC00006 or RC00036), generate basic and branched-chain amino acids, respectively. The modification module RM030 is used in the biosynthesis of glucosinolates, a class of plant secondary metabolites, for conversion to oxime followed by addition of thio-glucose moiety. Furthermore, the chain extension from 2-oxoadipate to 2-oxosuberate is followed by coenzyme B biosynthesis in methonogenic archaea.

Valine/isoleucine biosynthesis, pyruvate => valine / 2-oxobutanoate => isoleucine (module M00019, complete in this genome)
(1) Pyruvate => (S)-2-Acetolactate. (S)-2-Acetolactate + CO2 <=> 2 Pyruvate (R00226, EC 2.2.1.6). Catalysed by acetolactate synthase I/II/III large subunit: C3B78_03130, C3B78_04100, C3B78_08670, C3B78_08915, C3B78_12260; acetolactate synthase I/III small subunit: C3B78_12255.
(2) (S)-2-Acetolactate <=> 3-Hydroxy-3-methyl-2-oxobutanoic acid (R05071, EC 1.1.1.86). Catalysed by ketol-acid reductoisomerase: C3B78_12250.
(3) 3-Hydroxy-3-methyl-2-oxobutanoic acid => (R)-2,3-Dihydroxy-3-methylbutanoate. (R)-2,3-Dihydroxy-3-methylbutanoate + NADP+ <=> 3-Hydroxy-3-methyl-2-oxobutanoic acid + NADPH + H+ (R04440, EC 1.1.1.86). Catalysed by ketol-acid reductoisomerase: C3B78_12250.
* Alternative to steps 2-3: (S)-2-Acetolactate => (R)-2,3-Dihydroxy-3-methylbutanoate. (R)-2,3-Dihydroxy-3-methylbutanoate + NADP+ <=> (S)-2-Acetolactate + NADPH + H+ (R04439, EC 1.1.1.86). Catalysed by ketol-acid reductoisomerase: C3B78_12250.
(4) (R)-2,3-Dihydroxy-3-methylbutanoate => 3-Methyl-2-oxobutanoic acid. (R)-2,3-Dihydroxy-3-methylbutanoate <=> 3-Methyl-2-oxobutanoic acid + H2O (R04441, EC 4.2.1.9). Catalysed by dihydroxy-acid dehydratase: C3B78_01715, ilvD (C3B78_12265).
(5) 3-Methyl-2-oxobutanoic acid <=> L-Valine. L-Valine + 2-Oxoglutarate <=> 3-Methyl-2-oxobutanoic acid + L-Glutamate (R01214, EC 2.6.1.42). Catalysed by branched-chain amino acid aminotransferase: C3B78_12210.
(6) New starting compound: 2-Oxobutanoate => (S)-2-Aceto-2-hydroxybutanoate. Pyruvate + 2-Oxobutanoate <=> (S)-2-Aceto-2-hydroxybutanoate + CO2 (R08648, EC 2.2.1.6). Catalysed by acetolactate synthase I/II/III large subunit: C3B78_03130, C3B78_04100, C3B78_08670, C3B78_08915, C3B78_12260; acetolactate synthase I/III small subunit: C3B78_12255.
(7) (S)-2-Aceto-2-hydroxybutanoate <=> (R)-3-Hydroxy-3-methyl-2-oxopentanoate (R05069, EC 1.1.1.86). Catalysed by ketol-acid reductoisomerase: C3B78_12250.
(8) (R)-3-Hydroxy-3-methyl-2-oxopentanoate => (R)-2,3-Dihydroxy-3-methylpentanoate. (R)-2,3-Dihydroxy-3-methylpentanoate + NADP+ <=> (R)-3-Hydroxy-3-methyl-2-oxopentanoate + NADPH + H+ (R05068, EC 1.1.1.86). Catalysed by ketol-acid reductoisomerase: C3B78_12250.
(9) (R)-2,3-Dihydroxy-3-methylpentanoate => (S)-3-Methyl-2-oxopentanoic acid. (R)-2,3-Dihydroxy-3-methylpentanoate <=> (S)-3-Methyl-2-oxopentanoic acid + H2O (R05070, EC 4.2.1.9). Catalysed by dihydroxy-acid dehydratase: C3B78_01715, ilvD.
(10) (S)-3-Methyl-2-oxopentanoic acid <=> L-Isoleucine. L-Isoleucine + 2-Oxoglutarate <=> (S)-3-Methyl-2-oxopentanoic acid + L-Glutamate (R02199, EC 2.6.1.42). Catalysed by branched-chain amino acid aminotransferase: C3B78_12210.

Citrate cycle, first carbon oxidation, oxaloacetate => 2-oxoglutarate (module M00010, complete in this genome)
(1) Oxaloacetate + Acetyl-CoA => Citrate. Citrate + CoA <=> Acetyl-CoA + H2O + Oxaloacetate (R00351, EC 2.3.3.1, 2.3.3.5). Catalysed by citrate synthase: C3B78_13530; 2-methylcitrate synthase: C3B78_07235.
(2) Citrate => Isocitrate. Citrate <=> cis-Aconitate + H2O (R01325, EC 4.2.1.3). Catalysed by aconitate hydratase A / 2-methylisocitrate dehydratase: acnA (C3B78_07800). Then: Isocitrate <=> cis-Aconitate + H2O (R01900, EC 4.2.1.3). Catalysed by aconitate hydratase A / 2-methylisocitrate dehydratase: acnA. Alternatively: Citrate <=> Isocitrate (R01324, EC 4.2.1.3). Catalysed by aconitate hydratase A / 2-methylisocitrate dehydratase: acnA.
(3) Isocitrate => 2-Oxoglutarate. Isocitrate + NADP+ <=> Oxalosuccinate + NADPH + H+ (R01899, EC 1.1.1.42). Catalysed by isocitrate dehydrogenase: C3B78_05370. Then: Oxalosuccinate <=> 2-Oxoglutarate + CO2 (R00268, EC 1.1.1.42). Catalysed by isocitrate dehydrogenase: C3B78_05370. Alternatively: Isocitrate + NADP+ <=> 2-Oxoglutarate + CO2 + NADPH + H+ (R00267, EC 1.1.1.42). Catalysed by isocitrate dehydrogenase: C3B78_05370.

Ornithine biosynthesis, glutamate => ornithine (module M00028, complete in this genome)
(1) L-Glutamate => N-Acetyl-L-glutamate. Acetyl-CoA + L-Glutamate <=> CoA + N-Acetyl-L-glutamate (R00259, EC 2.3.1.1). Catalysed by amino-acid N-acetyltransferase: C3B78_01355; glutamate N-acetyltransferase / amino-acid N-acetyltransferase: C3B78_07100; N-acetylglutamate synthase: C3B78_10805.
(2) N-Acetyl-L-glutamate => N-Acetyl-L-glutamate 5-phosphate. ATP + N-Acetyl-L-glutamate <=> ADP + N-Acetyl-L-glutamate 5-phosphate (R02649, EC 2.7.2.8). Catalysed by acetylglutamate kinase: argB (C3B78_07105).
(3) N-Acetyl-L-glutamate 5-phosphate => N-Acetyl-L-glutamate 5-semialdehyde. N-Acetyl-L-glutamate 5-semialdehyde + Orthophosphate + NADP+ <=> N-Acetyl-L-glutamate 5-phosphate + NADPH + H+ (R03443, EC 1.2.1.38). Catalysed by N-acetyl-gamma-glutamyl-phosphate reductase: C3B78_07095.
(4) N-Acetyl-L-glutamate 5-semialdehyde => N-Acetylornithine. N-Acetylornithine + 2-Oxoglutarate <=> N-Acetyl-L-glutamate 5-semialdehyde + L-Glutamate (R02283, EC 2.6.1.11). Catalysed by acetylornithine/N-succinyldiaminopimelate aminotransferase: C3B78_07110.
(5) N-Acetylornithine => L-Ornithine. N-Acetylornithine + H2O <=> Acetate + L-Ornithine (R00669, EC 3.5.1.16). Catalysed by acetylornithine deacetylase: C3B78_00750. Alternatively: N-Acetylornithine + L-Glutamate <=> L-Ornithine + N-Acetyl-L-glutamate (R02282, EC 2.3.1.35). Catalysed by glutamate N-acetyltransferase / amino-acid N-acetyltransferase: C3B78_07100.

Leucine biosynthesis, 2-oxoisovalerate => 2-oxoisocaproate (module M00432, complete in this genome)
(1) 3-Methyl-2-oxobutanoic acid + Acetyl-CoA => alpha-Isopropylmalate. alpha-Isopropylmalate + CoA <=> Acetyl-CoA + 3-Methyl-2-oxobutanoic acid + H2O (R01213, EC 2.3.3.13). Catalysed by 2-isopropylmalate synthase: leuA (C3B78_10455).
(2) alpha-Isopropylmalate => (2R,3S)-3-Isopropylmalate. alpha-Isopropylmalate <=> 2-Isopropylmaleate + H2O (R03968, EC 4.2.1.33). Catalysed by 3-isopropylmalate/(R)-2-methylmalate dehydratase large subunit: leuC (C3B78_12155); 3-isopropylmalate/(R)-2-methylmalate dehydratase small subunit: leuD (C3B78_12150). Then: (2R,3S)-3-Isopropylmalate <=> 2-Isopropylmaleate + H2O (R04001, EC 4.2.1.33). Catalysed by 3-isopropylmalate/(R)-2-methylmalate dehydratase large subunit: leuC; 3-isopropylmalate/(R)-2-methylmalate dehydratase small subunit: leuD.
(3) (2R,3S)-3-Isopropylmalate => 4-Methyl-2-oxopentanoate. (2R,3S)-3-Isopropylmalate + NAD+ <=> (2S)-2-Isopropyl-3-oxosuccinate + NADH + H+ (R04426, EC 1.1.1.85). Catalysed by 3-isopropylmalate dehydrogenase: C3B78_12215. Then: 4-Methyl-2-oxopentanoate + CO2 <=> (2S)-2-Isopropyl-3-oxosuccinate (R01652). Non-enzymatic.

Isoleucine biosynthesis, pyruvate => 2-oxobutanoate (module M00535, partly present)
(1) Pyruvate => (R)-2-Methylmalate. Reaction R07399. No gene is listed for this step.
(2) (R)-2-Methylmalate => 2-Methylmaleate. (R)-2-Methylmalate <=> 2-Methylmaleate + H2O (R03896, EC 4.2.1.35). Catalysed by 3-isopropylmalate/(R)-2-methylmalate dehydratase large subunit: leuC; 3-isopropylmalate/(R)-2-methylmalate dehydratase small subunit: leuD.
(3) 2-Methylmaleate => D-erythro-3-Methylmalate. 2-Methylmaleate + H2O <=> D-erythro-3-Methylmalate (R03898, EC 4.2.1.35). Catalysed by 3-isopropylmalate/(R)-2-methylmalate dehydratase large subunit: leuC; 3-isopropylmalate/(R)-2-methylmalate dehydratase small subunit: leuD.
(4) D-erythro-3-Methylmalate => 2-Oxobutanoate. 2-Oxobutanoate + CO2 + NADH + H+ <=> D-erythro-3-Methylmalate + NAD+ (R00994, EC 1.1.1.85). Catalysed by 3-isopropylmalate dehydrogenase: C3B78_12215.

Further reactions
* L-Aspartate => 4-Phospho-L-aspartate. ATP + L-Aspartate <=> ADP + 4-Phospho-L-aspartate (R00480, EC 2.7.2.4). Catalysed by aspartate kinase: C3B78_02695.
* 4-Phospho-L-aspartate => L-Aspartate 4-semialdehyde. L-Aspartate 4-semialdehyde + Orthophosphate + NADP+ <=> 4-Phospho-L-aspartate + NADPH + H+ (R02291, EC 1.2.1.11). Catalysed by aspartate-semialdehyde dehydrogenase: asd (C3B78_14465).
* 2-Oxoglutarate <=> L-Glutamate. L-Alanine + 2-Oxoglutarate <=> Pyruvate + L-Glutamate (R00258, EC 2.6.1.2). Catalysed by alanine-synthesizing transaminase: C3B78_13620, C3B78_19220.
* Links 2-Oxoglutarate + L-Phenylalanine and L-Glutamate + Phenylpyruvate. L-Phenylalanine + 2-Oxoglutarate <=> Phenylpyruvate + L-Glutamate (R00694, EC 2.6.1.1). Catalysed by aspartate aminotransferase: C3B78_06770, C3B78_14355.
* Links 2-Oxoglutarate + L-Tyrosine and L-Glutamate + 3-(4-Hydroxyphenyl)pyruvate. L-Tyrosine + 2-Oxoglutarate <=> 3-(4-Hydroxyphenyl)pyruvate + L-Glutamate (R00734, EC 2.6.1.1). Catalysed by aspartate aminotransferase: C3B78_06770, C3B78_14355.
* 2-Oxoglutarate => Succinyl-CoA. 2-Oxoglutarate + CoA + NAD+ <=> Succinyl-CoA + CO2 + NADH + H+ (R08549, EC 1.2.1.105). Catalysed by dihydrolipoyl dehydrogenase: lpdA (C3B78_07650); multifunctional 2-oxoglutarate metabolism enzyme: kgd (C3B78_12750).
* 2-Oxoadipate => Glutaryl-CoA. 2-Oxoadipate + CoA + NAD+ <=> Glutaryl-CoA + CO2 + NADH + H+ (R01933, EC 1.2.1.-). Catalysed by dihydrolipoyl dehydrogenase: lpdA.
* 2-Oxoadipate <=> L-2-Aminoadipate. L-2-Aminoadipate + 2-Oxoglutarate <=> 2-Oxoadipate + L-Glutamate (R01939, EC 2.6.1.39). Catalysed by 2-aminoadipate transaminase: C3B78_18980.
* Pyruvate => Acetyl-CoA. Pyruvate + CoA + NAD+ <=> Acetyl-CoA + CO2 + NADH + H+ (R00209, EC 1.2.1.104). Catalysed by pyruvate dehydrogenase E1 component: aceE (C3B78_11910); dihydrolipoyl dehydrogenase: lpdA; pyruvate dehydrogenase E2 component (dihydrolipoyllysine-residue acetyltransferase): C3B78_04620, sucB (C3B78_07645), C3B78_08675, C3B78_08945.
* 3-Methyl-2-oxobutanoic acid => 2-Methylpropanoyl-CoA. 3-Methyl-2-oxobutanoic acid + CoA + NAD+ <=> 2-Methylpropanoyl-CoA + CO2 + NADH + H+ (R01210, EC 1.2.1.25). Catalysed by 2-oxoisovalerate dehydrogenase E1 component subunit alpha: pdhA (C3B78_06590), C3B78_15235, pdhA (C3B78_19010); 2-oxoisovalerate dehydrogenase E1 component subunit beta: C3B78_06595, C3B78_15230, C3B78_19005; dihydrolipoyl dehydrogenase: lpdA; 2-oxoisovalerate dehydrogenase E2 component (dihydrolipoyl transacylase): C3B78_06600, C3B78_15225, C3B78_19000; 2-oxoisovalerate dehydrogenase E1 component: C3B78_08680.
* 2-Oxobutanoate <=> (S)-2-Aminobutanoate. (S)-2-Aminobutanoate + 2-Oxoglutarate <=> 2-Oxobutanoate + L-Glutamate (R10991, EC 2.6.1.42). Catalysed by branched-chain amino acid aminotransferase: C3B78_12210.
* (S)-3-Methyl-2-oxopentanoic acid => (S)-2-Methylbutanoyl-CoA. (S)-3-Methyl-2-oxopentanoic acid + CoA + NAD+ <=> (S)-2-Methylbutanoyl-CoA + CO2 + NADH + H+ (R03171, EC 1.2.1.25). Catalysed by 2-oxoisovalerate dehydrogenase E1 component subunit alpha: pdhA, C3B78_15235; 2-oxoisovalerate dehydrogenase E1 component subunit beta: C3B78_06595, C3B78_15230, C3B78_19005; dihydrolipoyl dehydrogenase: lpdA; 2-oxoisovalerate dehydrogenase E2 component (dihydrolipoyl transacylase): C3B78_06600, C3B78_15225, C3B78_19000; 2-oxoisovalerate dehydrogenase E1 component: C3B78_08680.
* Oxaloacetate <=> L-Aspartate. L-Aspartate + 2-Oxoglutarate <=> Oxaloacetate + L-Glutamate (R00355, EC 2.6.1.1). Catalysed by aspartate aminotransferase: C3B78_06770, C3B78_14355.
* alpha-Isopropylmalate => (2R,3S)-3-Isopropylmalate. (2R,3S)-3-Isopropylmalate <=> alpha-Isopropylmalate (R10170, EC 4.2.1.33). Catalysed by 3-isopropylmalate/(R)-2-methylmalate dehydratase large subunit: leuC; 3-isopropylmalate/(R)-2-methylmalate dehydratase small subunit: leuD.
* (2R,3S)-3-Isopropylmalate => 4-Methyl-2-oxopentanoate. (2R,3S)-3-Isopropylmalate + NAD+ <=> 4-Methyl-2-oxopentanoate + CO2 + NADH + H+ (R10052, EC 1.1.1.85). Catalysed by 3-isopropylmalate dehydrogenase: C3B78_12215.
* 4-Methyl-2-oxopentanoate <=> L-Leucine. L-Leucine + 2-Oxoglutarate <=> 4-Methyl-2-oxopentanoate + L-Glutamate (R01090, EC 2.6.1.42). Catalysed by branched-chain amino acid aminotransferase: C3B78_12210.
* 4-Methyl-2-oxopentanoate => 3-Methylbutanoyl-CoA. 4-Methyl-2-oxopentanoate + CoA + NAD+ <=> 3-Methylbutanoyl-CoA + CO2 + NADH + H+ (R01651, EC 1.2.1.25). Catalysed by 2-oxoisovalerate dehydrogenase E1 component subunit alpha: pdhA, C3B78_15235; 2-oxoisovalerate dehydrogenase E1 component subunit beta: C3B78_06595, C3B78_15230, C3B78_19005; dihydrolipoyl dehydrogenase: lpdA; 2-oxoisovalerate dehydrogenase E2 component (dihydrolipoyl transacylase): C3B78_06600, C3B78_15225, C3B78_19000; 2-oxoisovalerate dehydrogenase E1 component: C3B78_08680.
* L-Alanine <=> Pyruvate. L-Alanine + Glyoxylate <=> Pyruvate + Glycine (R00369, EC 2.6.1.-). Catalysed by 2-aminoadipate transaminase: C3B78_18980.
* 2-(2'-Methylthio)ethylmalic acid <=> 3-(2'-Methylthio)ethylmalic acid (R08620, EC 4.2.1.170). Catalysed by 3-isopropylmalate/(R)-2-methylmalate dehydratase large subunit: leuC.
* Links 2-Oxo-5-methylthiopentanoic acid and Homomethionine. 2-Oxo-5-methylthiopentanoic acid + L-Amino acid <=> Homomethionine + 2-Oxo acid (R08622, EC 2.6.1.-). Catalysed by branched-chain amino acid aminotransferase: C3B78_12210.
* 2-(3'-Methylthio)propylmalic acid <=> 3-(3'-Methylthio)propylmalic acid (R08624, EC 4.2.1.170). Catalysed by 3-isopropylmalate/(R)-2-methylmalate dehydratase large subunit: leuC.
* Links 2-Oxo-6-methylthiohexanoic acid and Dihomomethionine. 2-Oxo-6-methylthiohexanoic acid + L-Amino acid <=> Dihomomethionine + 2-Oxo acid (R08626, EC 2.6.1.-). Catalysed by branched-chain amino acid aminotransferase: C3B78_12210.
* 2-(4'-Methylthio)butylmalic acid <=> 3-(4'-Methylthio)butylmalic acid (R08628, EC 4.2.1.170). Catalysed by 3-isopropylmalate/(R)-2-methylmalate dehydratase large subunit: leuC.
* 2-(5'-Methylthio)pentylmalic acid <=> 3-(5'-Methylthio)pentylmalic acid (R08634, EC 4.2.1.170). Catalysed by 3-isopropylmalate/(R)-2-methylmalate dehydratase large subunit: leuC.
* 2-(6'-Methylthio)hexylmalic acid <=> 3-(6'-Methylthio)hexylmalic acid (R08641, EC 4.2.1.170). Catalysed by 3-isopropylmalate/(R)-2-methylmalate dehydratase large subunit: leuC.
* 2-(7'-Methylthio)heptylmalic acid <=> 3-(7'-Methylthio)heptylmalic acid (R08645, EC 4.2.1.170). Catalysed by 3-isopropylmalate/(R)-2-methylmalate dehydratase large subunit: leuC.

Modules complete in this genome
* Valine/isoleucine biosynthesis, pyruvate => valine / 2-oxobutanoate => isoleucine (M00019)
* Ornithine biosynthesis, glutamate => ornithine (M00028)
* Citrate cycle, first carbon oxidation, oxaloacetate => 2-oxoglutarate (M00010)
* Citrate cycle, second carbon oxidation, 2-oxoglutarate => oxaloacetate (M00011)
* Leucine biosynthesis, 2-oxoisovalerate => 2-oxoisocaproate (M00432)
* Pyruvate oxidation, pyruvate => acetyl-CoA (M00307)
